Glycolysis / Gluconeogenesis in an organism or community that the file does not name
Subsystem of iZ_1308 (pascalaldo/bigg_models_data), a genome-scale metabolic model of an organism or community that the file does not name. It holds 22 reactions and 32 genes.
The model file names no subsystems; reactions are grouped by the subsystem or pathway that their identifiers have in BiGG, VMH, KEGG or MetaCyc, so a group may be only a fragment of its pathway.

1. enolase, EC 4.2.1.11
   D-Glycerate 2-phosphate ⇌ H2O + Phosphoenolpyruvate  (cytosol)
   Genes: Z4094

2. pyruvate kinase, EC 2.7.1.40
   ADP + H+ + Phosphoenolpyruvate → ATP + Pyruvate  (cytosol)
   Genes: Z2906 or Z2704

3. pyruvate dehydrogenase, EC 1.2.1, 1.2.1.51, 1.2.4.1
   Coenzyme A + Nicotinamide adenine dinucleotide + Pyruvate → Acetyl-CoA + CO2 + Nicotinamide adenine dinucleotide - reduced  (cytosol)
   Genes: Z0124 and Z0125 and Z0126

4. phosphoenolpyruvate synthase, EC 2.7.9.2
   ATP + H2O + Pyruvate → AMP + 2 H+ + Phosphoenolpyruvate + Phosphate  (cytosol)
   Genes: Z2731

5. Glucose-1-phosphatase, EC 3.1.3.10
   D-Glucose 1-phosphate + H2O → D-Glucose + Phosphate  (periplasm)
   Genes: Z1421

6. phosphoglycerate mutase, EC 5.4.2.1, 5.4.2.11, 5.4.2.12
   D-Glycerate 2-phosphate ⇌ 3-Phospho-D-glycerate  (cytosol)
   Genes: Z5039 or Z5997 or Z0925

7. phosphoglycerate kinase, EC 2.7.2.3
   3-Phospho-D-glycerate + ATP ⇌ 3-Phospho-D-glyceroyl phosphate + ADP  (cytosol)
   Genes: Z4265

8. glyceraldehyde-3-phosphate dehydrogenase, EC 1.2.1.12, 1.2.1.59
   Glyceraldehyde 3-phosphate + Nicotinamide adenine dinucleotide + Phosphate ⇌ 3-Phospho-D-glyceroyl phosphate + H+ + Nicotinamide adenine dinucleotide - reduced  (cytosol)
   Genes: Z2818

9. fructose 6-phosphate aldolase, EC 4.1.2
   D-Fructose 6-phosphate ⇌ Dihydroxyacetone + Glyceraldehyde 3-phosphate  (cytosol)
   Genes: Z1048 or Z5501

10. fructose-bisphosphate aldolase, EC 4.1.2.13
   D-Fructose 1,6-bisphosphate ⇌ Dihydroxyacetone phosphate + Glyceraldehyde 3-phosphate  (cytosol)
   Genes: Z3260 or Z2811 or Z4263

11. triose-phosphate isomerase, EC 5.3.1.1
   Dihydroxyacetone phosphate ⇌ Glyceraldehyde 3-phosphate  (cytosol)
   Genes: Z5464

12. fructose-bisphosphatase, EC 3.1.3.11
   D-Fructose 1,6-bisphosphate + H2O → D-Fructose 6-phosphate + Phosphate  (cytosol)
   Genes: Z5470 or Z5842 or Z4275

13. phosphofructokinase, EC 2.7.1.11
   ATP + D-Fructose 6-phosphate → ADP + D-Fructose 1,6-bisphosphate + H+  (cytosol)
   Genes: Z5460 or Z2752

14. glucose-6-phosphate isomerase, EC 5.3.1.9
   D-Glucose 6-phosphate ⇌ D-Fructose 6-phosphate  (cytosol)
   Genes: Z5623

15. glucose-6-phosphate phosphatase, EC 3.1.3.58, 3.1.3.9
   D-Glucose 6-phosphate + H2O → D-Glucose + Phosphate  (cytosol)
   Genes: Z1044

16. hexokinase (D-glucose:ATP), EC 2.7.1.1, 2.7.1.2
   ATP + D-Glucose → ADP + D-Glucose 6-phosphate + H+  (cytosol)
   Genes: Z3654

17. 1,4-alpha-glucan branching enzyme (glycogen -> bglycogen), EC 2.4.1.18
   Glycogen → branching glycogen  (cytosol)
   Genes: Z4796

18. glycogen phosphorylase, EC 2.4.1.1
   branching glycogen + Phosphate → D-Glucose 1-phosphate  (cytosol)
   Genes: Z4772

19. glucose-1-phosphate adenylyltransferase, EC 2.7.7.27
   ATP + D-Glucose 1-phosphate + H+ → ADPglucose + Diphosphate  (cytosol)
   Genes: Z4792

20. glycogen synthase (ADPGlc), EC 2.4.1.21
   ADPglucose → ADP + Glycogen + H+  (cytosol)
   Genes: Z4791

21. glycogen phosphorylase
   Glycogen + Phosphate → D-Glucose 1-phosphate  (cytosol)
   Genes: Z4772

22. glycogen debranching enzyme (bglycogen -> glycogen), EC 2.4.1.18
   branching glycogen → Glycogen  (cytosol)
   Genes: Z4794